A KEGG organism pathway
Organism: Gordonibacter pamelaeae (Prokaryotes > Bacteria > Actinomycetota > Gordonibacter)
The steps and any description are KEGG's general ones. This genome's genes are matched to them by orthology.

[Reaction sequence 1]
(1) 3-Phospho-D-glycerate => 3-Phosphonooxypyruvate. 3-Phospho-D-glycerate + NAD+ <=> 3-Phosphonooxypyruvate + NADH + H+ (R01513, EC 1.1.1.95). Catalysed by D-3-phosphoglycerate dehydrogenase / 2-oxoglutarate reductase: GPA_02770.
(2) 3-Phosphonooxypyruvate => O-Phospho-L-serine. O-Phospho-L-serine + 2-Oxoglutarate <=> 3-Phosphonooxypyruvate + L-Glutamate (R04173, EC 2.6.1.52). Catalysed by phosphoserine aminotransferase: GPA_02260.
(3) O-Phospho-L-serine => L-Serine. O-Phospho-L-serine + H2O <=> L-Serine + Orthophosphate (R00582, EC 3.1.3.3). Catalysed by phosphoserine / homoserine phosphotransferase: GPA_06850.

[Reaction sequence 2]
(1) Oxaloacetate + Acetyl-CoA <=> Citrate. Citrate + CoA <=> Acetyl-CoA + H2O + Oxaloacetate (R00351, EC 2.3.3.1, 2.3.3.5). Catalysed by citrate synthase: GPA_12090.
(2) Citrate => Isocitrate. Citrate <=> cis-Aconitate + H2O (R01325, EC 4.2.1.3). Catalysed by aconitate hydratase: GPA_30180. Then: Isocitrate <=> cis-Aconitate + H2O (R01900, EC 4.2.1.3). Catalysed by aconitate hydratase: GPA_30180. Alternatively: Citrate <=> Isocitrate (R01324, EC 4.2.1.3). Catalysed by aconitate hydratase: GPA_30180.
(3) Isocitrate => 2-Oxoglutarate. Isocitrate + NADP+ <=> Oxalosuccinate + NADPH + H+ (R01899, EC 1.1.1.42). Catalysed by isocitrate dehydrogenase: GPA_30360. Then: Oxalosuccinate <=> 2-Oxoglutarate + CO2 (R00268, EC 1.1.1.42). Catalysed by isocitrate dehydrogenase: GPA_30360. Alternatively: Isocitrate + NADP+ <=> 2-Oxoglutarate + CO2 + NADPH + H+ (R00267, EC 1.1.1.42). Catalysed by isocitrate dehydrogenase: GPA_30360.

[Reaction sequence 3 (genes listed for only part of it)]
(1) D-Fructose 6-phosphate + D-Glyceraldehyde 3-phosphate <=> D-Erythrose 4-phosphate + D-Xylulose 5-phosphate (R01067, EC 2.2.1.1). Catalysed by transketolase: GPA_00770.
(2) D-Erythrose 4-phosphate + D-Fructose 6-phosphate <=> Sedoheptulose 7-phosphate + D-Glyceraldehyde 3-phosphate. Reaction R08575. No gene is listed for this step.
(3) Sedoheptulose 7-phosphate + D-Glyceraldehyde 3-phosphate <=> D-Ribose 5-phosphate + D-Xylulose 5-phosphate (R01641, EC 2.2.1.1). Catalysed by transketolase: GPA_00770.
(4) D-Xylulose 5-phosphate <=> D-Ribulose 5-phosphate. Reaction R01529. No gene is listed for this step.
(5) D-Ribulose 5-phosphate <=> D-Ribose 5-phosphate. D-Ribose 5-phosphate <=> D-Ribulose 5-phosphate (R01056, EC 5.3.1.6). Catalysed by ribose 5-phosphate isomerase B: GPA_32690.

[Reaction sequence 4 (genes listed for only part of it)]
(1) D-Ribulose 5-phosphate + Formaldehyde <=> D-arabino-Hex-3-ulose 6-phosphate. Reaction R05338. No gene is listed for this step.
(2) D-arabino-Hex-3-ulose 6-phosphate <=> D-Fructose 6-phosphate. Reaction R05339. No gene is listed for this step.
(3) D-Fructose 6-phosphate => D-Fructose 1,6-bisphosphate. ATP + D-Fructose 6-phosphate <=> ADP + D-Fructose 1,6-bisphosphate (R00756, EC 2.7.1.11). Catalysed by ATP-dependent phosphofructokinase / diphosphate-dependent phosphofructokinase: GPA_09350.
(4) D-Fructose 1,6-bisphosphate <=> D-Glyceraldehyde 3-phosphate. D-Fructose 1,6-bisphosphate <=> Glycerone phosphate + D-Glyceraldehyde 3-phosphate (R01068, EC 4.1.2.13). Catalysed by fructose-bisphosphate aldolase, class II: GPA_30690.

[Further reactions]
- Acetyl-CoA => Malonyl-CoA. ATP + Acetyl-CoA + HCO3- <=> ADP + Orthophosphate + Malonyl-CoA (R00742, EC 6.4.1.2). Catalysed by acetyl-CoA carboxylase, biotin carboxylase subunit: GPA_07900, GPA_25930; acetyl-CoA carboxylase biotin carboxyl carrier protein: GPA_25920.
- Acetyl-CoA <=> Pyruvate. 2 Reduced ferredoxin + Acetyl-CoA + CO2 + 2 H+ <=> 2 Oxidized ferredoxin + Pyruvate + CoA (R01196, EC 1.2.7.1, 1.2.7.11). Catalysed by pyruvate ferredoxin oxidoreductase alpha subunit: GPA_10320; pyruvate ferredoxin oxidoreductase beta subunit: GPA_10310; pyruvate ferredoxin oxidoreductase gamma subunit: GPA_10330; 2-oxoglutarate/2-oxoacid ferredoxin oxidoreductase subunit beta: GPA_28800; pyruvate-ferredoxin/flavodoxin oxidoreductase: GPA_21630.
- Oxaloacetate <=> (S)-Malate. (S)-Malate + NAD+ <=> Oxaloacetate + NADH + H+ (R00342, EC 1.1.1.37). Catalysed by malate dehydrogenase: GPA_31300.
- 3-Phospho-D-glyceroyl phosphate <=> D-Glyceraldehyde 3-phosphate. D-Glyceraldehyde 3-phosphate + Orthophosphate + NAD+ <=> 3-Phospho-D-glyceroyl phosphate + NADH + H+ (R01061, EC 1.2.1.12). Catalysed by glyceraldehyde 3-phosphate dehydrogenase (phosphorylating): GPA_05070.
- D-Erythrose 4-phosphate + Glycerone phosphate => Sedoheptulose 1,7-bisphosphate. Sedoheptulose 1,7-bisphosphate <=> Glycerone phosphate + D-Erythrose 4-phosphate (R01829, EC 4.1.2.13). Catalysed by fructose-bisphosphate aldolase, class II: GPA_30690.
- Acetyl-CoA <=> Pyruvate. Pyruvate + CoA + Oxidized flavodoxin <=> Acetyl-CoA + CO2 + Reduced flavodoxin (R10866, EC 1.2.8.1). Catalysed by pyruvate-ferredoxin/flavodoxin oxidoreductase: GPA_21630.
- Pyruvate => Phosphoenolpyruvate. ATP + Pyruvate + Orthophosphate <=> AMP + Phosphoenolpyruvate + Diphosphate (R00206, EC 2.7.9.1). Catalysed by pyruvate, orthophosphate dikinase: GPA_05820.
- Succinyl-CoA <=> 2-Oxoglutarate. 2 Reduced ferredoxin + Succinyl-CoA + CO2 + 2 H+ <=> 2 Oxidized ferredoxin + 2-Oxoglutarate + CoA (R01197, EC 1.2.7.11, 1.2.7.3). Catalysed by 2-oxoglutarate/2-oxoacid ferredoxin oxidoreductase subunit beta: GPA_28800; 2-oxoglutarate ferredoxin oxidoreductase subunit delta: GPA_28830; 2-oxoglutarate ferredoxin oxidoreductase subunit gamma: GPA_28790.
- alpha-D-Glucose 6-phosphate <=> D-Fructose 6-phosphate (R13199, EC 5.3.1.9). Catalysed by glucose-6-phosphate isomerase: GPA_11670.
- 2-Phospho-D-glycerate <=> Phosphoenolpyruvate. 2-Phospho-D-glycerate <=> Phosphoenolpyruvate + H2O (R00658, EC 4.2.1.11). Catalysed by enolase 1/2/3: GPA_16250.
- Hydrogen peroxide => Oxygen. 2 Hydrogen peroxide <=> Oxygen + 2 H2O (R00009, EC 1.11.1.6). Catalysed by catalase: GPA_11750.
- Glycine => L-Serine. 5,10-Methylenetetrahydrofolate + Glycine + H2O <=> Tetrahydrofolate + L-Serine (R00945, EC 2.1.2.1). Catalysed by glycine hydroxymethyltransferase: GPA_32680.
- Hydroxypyruvate => D-Glycerate. D-Glycerate + NAD+ <=> Hydroxypyruvate + NADH + H+ (R01388, EC 1.1.1.29). Catalysed by glycerate dehydrogenase: GPA_16850.
- D-Glucono-1,5-lactone 6-phosphate => 6-Phospho-D-gluconate. D-Glucono-1,5-lactone 6-phosphate + H2O <=> 6-Phospho-D-gluconate (R02035, EC 3.1.1.31). Catalysed by 6-phosphogluconolactonase: GPA_17970.
- 10-Formyltetrahydrofolate => 5,10-Methenyltetrahydrofolate. 5,10-Methenyltetrahydrofolate + H2O <=> 10-Formyltetrahydrofolate + H+ (R01655, EC 3.5.4.9). Catalysed by methylenetetrahydrofolate dehydrogenase (NADP+) / methenyltetrahydrofolate cyclohydrolase: GPA_15570.
- 5,10-Methenyltetrahydrofolate => 5,10-Methylenetetrahydrofolate. 5,10-Methylenetetrahydrofolate + NADP+ <=> 5,10-Methenyltetrahydrofolate + NADPH (R01220, EC 1.5.1.5). Catalysed by methylenetetrahydrofolate dehydrogenase (NADP+) / methenyltetrahydrofolate cyclohydrolase: GPA_15570.
- 5,10-Methylenetetrahydrofolate => 5-Methyltetrahydrofolate. 5-Methyltetrahydrofolate + NAD+ <=> 5,10-Methylenetetrahydrofolate + NADH + H+ (R07168, EC 1.5.1.54). Catalysed by methylenetetrahydrofolate reductase (NADH): GPA_07170.
- L-Serine => O-Acetyl-L-serine. L-Serine + Acetyl-CoA <=> O-Acetyl-L-serine + CoA (R00586, EC 2.3.1.30). Catalysed by serine O-acetyltransferase: GPA_07240.
- D-Ribose 5-phosphate <=> 5-Phospho-alpha-D-ribose 1-diphosphate. ATP + D-Ribose 5-phosphate <=> AMP + 5-Phospho-alpha-D-ribose 1-diphosphate (R01049, EC 2.7.6.1). Catalysed by ribose-phosphate pyrophosphokinase: GPA_16510.
- (Z)-But-2-ene-1,2,3-tricarboxylate <=> (2S,3R)-3-Hydroxybutane-1,2,3-tricarboxylate. (2S,3R)-3-Hydroxybutane-1,2,3-tricarboxylate <=> (Z)-But-2-ene-1,2,3-tricarboxylate + H2O (R04425, EC 4.2.1.99). Catalysed by aconitate hydratase A / 2-methylisocitrate dehydratase: GPA_30180.
- D-Glyceraldehyde => D-Glycerate. D-Glyceraldehyde + H2O + Oxidized ferredoxin <=> D-Glycerate + H+ + Reduced ferredoxin (R08571, EC 1.2.7.5). Catalysed by aldehyde:ferredoxin oxidoreductase: GPA_25520.
- alpha-D-Glucose 6-phosphate <=> beta-D-Fructose 6-phosphate (R02740, EC 5.3.1.9). Catalysed by glucose-6-phosphate isomerase: GPA_11670.
- Ammonia => Carbamoyl phosphate. ATP + Ammonia + HCO3- <=> ADP + Carbamoyl phosphate + H2O (R00150, EC 2.7.2.2). Catalysed by carbamate kinase: GPA_02920.
- Formate => CO2. Formate + NAD+ <=> H+ + CO2 + NADH (R00519, EC 1.17.1.9). Catalysed by formate dehydrogenase major subunit: GPA_32880, GPA_32890; formate dehydrogenase iron-sulfur subunit: GPA_32900; formate dehydrogenase subunit gamma: GPA_32910.
- Links beta-D-Glucose and D-Glucono-1,5-lactone. beta-D-Glucose + NAD+ <=> D-Glucono-1,5-lactone + NADH + H+ (R01520, EC 1.1.1.47). Catalysed by glucose 1-dehydrogenase: GPA_17990.
- Links beta-D-Glucose and D-Glucono-1,5-lactone. beta-D-Glucose + NADP+ <=> D-Glucono-1,5-lactone + NADPH + H+ (R01521, EC 1.1.1.47). Catalysed by glucose 1-dehydrogenase: GPA_17990.

This pathway is Carbon metabolism - Gordonibacter pamelaeae.
KEGG pathway gpa01200
Class: Pathway map

Carbon metabolism is the most basic aspect of life. This map presents an overall view of central carbon metabolism, where the number of carbons is shown for each compound denoted by a circle, excluding a cofactor (CoA, CoM, THF, or THMPT) that is replaced by an asterisk. The map contains carbon utilization pathways of glycolysis (map00010), pentose phosphate pathway (map00030), and citrate cycle (map00020), and six known carbon fixation pathways (map00710 and map00720) as well as some pathways of methane metabolism (map00680). The six carbon fixation pathways are: (1) reductive pentose phosphate cycle (Calvin cycle) in plants and cyanobacteria that perform oxygenic photosynthesis, (2) reductive citrate cycle in photosynthetic green sulfur bacteria and some chemolithoautotrophs, (3) 3-hydroxypropionate bi-cycle in photosynthetic green nonsulfur bacteria, two variants of 4-hydroxybutyrate pathways in Crenarchaeota called (4) hydroxypropionate-hydroxybutyrate cycle and (5) dicarboxylate-hydroxybutyrate cycle, and (6) reductive acetyl-CoA pathway in methanogenic bacteria.

[Modules complete in this genome]
- Serine biosynthesis, glycerate-3P => serine (M00020)
- Citrate cycle, first carbon oxidation, oxaloacetate => 2-oxoglutarate (M00010)
- PRPP biosynthesis, ribose-5P => PRPP (M00005)
- Pyruvate oxidation, pyruvate => acetyl-CoA (M00307)
